One subsystem of 2702.491 (emmamglass/bacterialvaginosis_interactions), a genome-scale metabolic model of Gardnerella vaginalis: 3 reactions and 3 genes.
The model file names no subsystems; reactions are grouped by the subsystem or pathway that their identifiers have in BiGG, VMH, KEGG or MetaCyc, so a group may be only a fragment of its pathway.
Identifiers like mdv:C5Q96_04625 are KEGG genes, often of other species, which seem to stand in for this genome's matching genes.

reaction | equation | compartment | EC | gene rule | PMID
Reduced Ferredoxin:Acetylene Oxidoreductase (Atp-Hydrolysing) | Ethyne + H2O + ATP + H+ + Reducedferredoxin <-> Ethylene + ADP + Phosphate + Oxidizedferredoxin | cytosol | 1.18.6.1 | mdv:C5Q96_04625 or tjr:TherJR_0688 | -
cis-3-Chloro-2-propene-1-ol:NAD+ oxidoreductase | cis-3-Chloro-2-propene-1-ol + NAD <-> cis-3-Chloroallyl aldehyde + NADH + H+ | cytosol | 1.1.1.1 | gva:HMPREF0424_0254 | -
rxn04782 | 3-Oxopropanoate + H+ <-> CO2 + Acetaldehyde | cytosol | 4.1.1.- | - | -

Genes: mdv:C5Q96_04625, tjr:TherJR_0688, gva:HMPREF0424_0254

Subsystem: Chloroalkane and chloroalkene degradation